One subsystem of AGORA2 Bacteroides vulgatus mpk, a genome-scale metabolic model of Bacteroides vulgatus mpk, version 2.01: 18 reactions and 7 genes.

1. Hydrolysis of L-alanyl-L-aspartate, EC 3.4.11.23
   L-alanyl-L-aspartate + H2O <-> L-alanine + L-aspartate  (cytosol)
   Genes: (Bacteroides_vulgatus_mpk__.RAST.CDS.654 or Bacteroides_vulgatus_mpk__.RAST.CDS.3507) or (Bacteroides_vulgatus_mpk__.RAST.CDS.1233 or Bacteroides_vulgatus_mpk__.RAST.CDS.1232) or (Bacteroides_vulgatus_mpk__.RAST.CDS.2403 or Bacteroides_vulgatus_mpk__.RAST.CDS.1381) or Bacteroides_vulgatus_mpk__.RAST.CDS.4674 or Bacteroides_vulgatus_mpk__.RAST.CDS.4674
   MetaNetX MNXR63966

2. Hydrolysis of L-alanyl-L-glutamine, EC 3.4.11.23
   L-alanyl-L-glutamine + H2O <-> L-alanine + L-glutamine  (cytosol)
   Genes: (Bacteroides_vulgatus_mpk__.RAST.CDS.654 or Bacteroides_vulgatus_mpk__.RAST.CDS.3507) or (Bacteroides_vulgatus_mpk__.RAST.CDS.1233 or Bacteroides_vulgatus_mpk__.RAST.CDS.1232) or (Bacteroides_vulgatus_mpk__.RAST.CDS.1381 or Bacteroides_vulgatus_mpk__.RAST.CDS.2403) or Bacteroides_vulgatus_mpk__.RAST.CDS.4674 or Bacteroides_vulgatus_mpk__.RAST.CDS.4674
   MetaNetX MNXR63967

3. Hydrolysis of L-alanyl-L-glutamate, EC 3.4.11.23
   L-alanyl-L-glutamate + H2O <-> L-alanine + L-glutamate  (cytosol)
   Genes: (Bacteroides_vulgatus_mpk__.RAST.CDS.3507 or Bacteroides_vulgatus_mpk__.RAST.CDS.654) or (Bacteroides_vulgatus_mpk__.RAST.CDS.1232 or Bacteroides_vulgatus_mpk__.RAST.CDS.1233) or (Bacteroides_vulgatus_mpk__.RAST.CDS.2403 or Bacteroides_vulgatus_mpk__.RAST.CDS.1381) or Bacteroides_vulgatus_mpk__.RAST.CDS.4674 or Bacteroides_vulgatus_mpk__.RAST.CDS.4674
   MetaNetX MNXR46338

4. Hydrolysis of L-alanylglycine, EC 3.4.11.23
   L-alanylglycine + H2O <-> L-alanine + Glycine  (cytosol)
   Genes: (Bacteroides_vulgatus_mpk__.RAST.CDS.3507 or Bacteroides_vulgatus_mpk__.RAST.CDS.654) or (Bacteroides_vulgatus_mpk__.RAST.CDS.1232 or Bacteroides_vulgatus_mpk__.RAST.CDS.1233) or (Bacteroides_vulgatus_mpk__.RAST.CDS.1381 or Bacteroides_vulgatus_mpk__.RAST.CDS.2403) or Bacteroides_vulgatus_mpk__.RAST.CDS.4674 or Bacteroides_vulgatus_mpk__.RAST.CDS.4674
   MetaNetX MNXR63968

5. Hydrolysis of L-alanyl-L-histidine, EC 3.4.11.23
   L-alanyl-L-histidine + H2O <-> L-alanine + L-histidine  (cytosol)
   Genes: (Bacteroides_vulgatus_mpk__.RAST.CDS.3507 or Bacteroides_vulgatus_mpk__.RAST.CDS.654) or (Bacteroides_vulgatus_mpk__.RAST.CDS.1233 or Bacteroides_vulgatus_mpk__.RAST.CDS.1232) or (Bacteroides_vulgatus_mpk__.RAST.CDS.1381 or Bacteroides_vulgatus_mpk__.RAST.CDS.2403) or Bacteroides_vulgatus_mpk__.RAST.CDS.4674 or Bacteroides_vulgatus_mpk__.RAST.CDS.4674
   MetaNetX MNXR63969

6. Hydrolysis of L-alanyl-L-leucine, EC 3.4.11.23
   L-alanyl-L-leucine + H2O <-> L-alanine + L-leucine  (cytosol)
   Genes: (Bacteroides_vulgatus_mpk__.RAST.CDS.3507 or Bacteroides_vulgatus_mpk__.RAST.CDS.654) or (Bacteroides_vulgatus_mpk__.RAST.CDS.1232 or Bacteroides_vulgatus_mpk__.RAST.CDS.1233) or (Bacteroides_vulgatus_mpk__.RAST.CDS.2403 or Bacteroides_vulgatus_mpk__.RAST.CDS.1381) or Bacteroides_vulgatus_mpk__.RAST.CDS.4674 or Bacteroides_vulgatus_mpk__.RAST.CDS.4674
   MetaNetX MNXR14387

7. Hydrolysis of L-alanyl-L-threonine, EC 3.4.11.23
   L-alanyl-L-threonine + H2O <-> L-alanine + L-threonine  (cytosol)
   Genes: (Bacteroides_vulgatus_mpk__.RAST.CDS.3507 or Bacteroides_vulgatus_mpk__.RAST.CDS.654) or (Bacteroides_vulgatus_mpk__.RAST.CDS.1233 or Bacteroides_vulgatus_mpk__.RAST.CDS.1232) or (Bacteroides_vulgatus_mpk__.RAST.CDS.2403 or Bacteroides_vulgatus_mpk__.RAST.CDS.1381) or Bacteroides_vulgatus_mpk__.RAST.CDS.4674 or Bacteroides_vulgatus_mpk__.RAST.CDS.4674
   MetaNetX MNXR80879

8. Hydrolysis of L-methionyl-L-alanine, EC 3.4.11.23
   H2O + L-methionyl-L-alanine <-> L-alanine + L-methionine  (cytosol)
   Genes: (Bacteroides_vulgatus_mpk__.RAST.CDS.3507 or Bacteroides_vulgatus_mpk__.RAST.CDS.654) or (Bacteroides_vulgatus_mpk__.RAST.CDS.1233 or Bacteroides_vulgatus_mpk__.RAST.CDS.1232) or (Bacteroides_vulgatus_mpk__.RAST.CDS.1381 or Bacteroides_vulgatus_mpk__.RAST.CDS.2403) or Bacteroides_vulgatus_mpk__.RAST.CDS.4674 or Bacteroides_vulgatus_mpk__.RAST.CDS.4674
   MetaNetX MNXR80876

9. Hydrolysis of Glycyl-L-methionine, EC 3.4.11.23
   Glycyl-L-methionine + H2O <-> Glycine + L-methionine  (cytosol)
   Genes: (Bacteroides_vulgatus_mpk__.RAST.CDS.3507 or Bacteroides_vulgatus_mpk__.RAST.CDS.654) or (Bacteroides_vulgatus_mpk__.RAST.CDS.1232 or Bacteroides_vulgatus_mpk__.RAST.CDS.1233) or (Bacteroides_vulgatus_mpk__.RAST.CDS.2403 or Bacteroides_vulgatus_mpk__.RAST.CDS.1381) or Bacteroides_vulgatus_mpk__.RAST.CDS.4674 or Bacteroides_vulgatus_mpk__.RAST.CDS.4674
   MetaNetX MNXR63965

10. Hydrolysis of Glycyl-L-asparagine, EC 3.4.11.23
   Glycyl-L-asparagine + H2O <-> L-asparagine + Glycine  (cytosol)
   Genes: (Bacteroides_vulgatus_mpk__.RAST.CDS.654 or Bacteroides_vulgatus_mpk__.RAST.CDS.3507) or (Bacteroides_vulgatus_mpk__.RAST.CDS.1232 or Bacteroides_vulgatus_mpk__.RAST.CDS.1233) or (Bacteroides_vulgatus_mpk__.RAST.CDS.1381 or Bacteroides_vulgatus_mpk__.RAST.CDS.2403) or Bacteroides_vulgatus_mpk__.RAST.CDS.4674 or Bacteroides_vulgatus_mpk__.RAST.CDS.4674
   MetaNetX MNXR63971

11. Hydrolysis of Glycyl-L-aspartate, EC 3.4.11.23
   Glycyl-L-aspartate + H2O <-> L-aspartate + Glycine  (cytosol)
   Genes: (Bacteroides_vulgatus_mpk__.RAST.CDS.3507 or Bacteroides_vulgatus_mpk__.RAST.CDS.654) or (Bacteroides_vulgatus_mpk__.RAST.CDS.1232 or Bacteroides_vulgatus_mpk__.RAST.CDS.1233) or (Bacteroides_vulgatus_mpk__.RAST.CDS.1381 or Bacteroides_vulgatus_mpk__.RAST.CDS.2403) or Bacteroides_vulgatus_mpk__.RAST.CDS.4674 or Bacteroides_vulgatus_mpk__.RAST.CDS.4674
   MetaNetX MNXR63975

12. Hydrolysis of Glycyl-L-glutamine, EC 3.4.11.23
   Glycyl-L-glutamine + H2O <-> L-glutamine + Glycine  (cytosol)
   Genes: (Bacteroides_vulgatus_mpk__.RAST.CDS.3507 or Bacteroides_vulgatus_mpk__.RAST.CDS.654) or (Bacteroides_vulgatus_mpk__.RAST.CDS.1232 or Bacteroides_vulgatus_mpk__.RAST.CDS.1233) or (Bacteroides_vulgatus_mpk__.RAST.CDS.1381 or Bacteroides_vulgatus_mpk__.RAST.CDS.2403) or Bacteroides_vulgatus_mpk__.RAST.CDS.4674 or Bacteroides_vulgatus_mpk__.RAST.CDS.4674
   MetaNetX MNXR63972

13. Hydrolysis of Glycyl-L-glutamate, EC 3.4.11.23
   Glycyl-L-glutamate + H2O <-> L-glutamate + Glycine  (cytosol)
   Genes: (Bacteroides_vulgatus_mpk__.RAST.CDS.3507 or Bacteroides_vulgatus_mpk__.RAST.CDS.654) or (Bacteroides_vulgatus_mpk__.RAST.CDS.1233 or Bacteroides_vulgatus_mpk__.RAST.CDS.1232) or (Bacteroides_vulgatus_mpk__.RAST.CDS.2403 or Bacteroides_vulgatus_mpk__.RAST.CDS.1381) or Bacteroides_vulgatus_mpk__.RAST.CDS.4674 or Bacteroides_vulgatus_mpk__.RAST.CDS.4674
   MetaNetX MNXR63973

14. Hydrolysis of Glycylleucine, EC 3.4.11.2
   Glycylleucine + H2O <-> Glycine + L-leucine  (cytosol)
   Genes: (Bacteroides_vulgatus_mpk__.RAST.CDS.3507 or Bacteroides_vulgatus_mpk__.RAST.CDS.654) or (Bacteroides_vulgatus_mpk__.RAST.CDS.1232 or Bacteroides_vulgatus_mpk__.RAST.CDS.1233) or (Bacteroides_vulgatus_mpk__.RAST.CDS.2403 or Bacteroides_vulgatus_mpk__.RAST.CDS.1381) or Bacteroides_vulgatus_mpk__.RAST.CDS.4674 or Bacteroides_vulgatus_mpk__.RAST.CDS.4674
   MetaNetX MNXR100349

15. Hydrolysis of Glycylphenylalanine, EC 3.4.11.2
   Glycylphenylalanine + H2O <-> Glycine + L-phenylalanine  (cytosol)
   Genes: (Bacteroides_vulgatus_mpk__.RAST.CDS.654 or Bacteroides_vulgatus_mpk__.RAST.CDS.3507) or (Bacteroides_vulgatus_mpk__.RAST.CDS.1233 or Bacteroides_vulgatus_mpk__.RAST.CDS.1232) or (Bacteroides_vulgatus_mpk__.RAST.CDS.2403 or Bacteroides_vulgatus_mpk__.RAST.CDS.1381) or Bacteroides_vulgatus_mpk__.RAST.CDS.4674 or Bacteroides_vulgatus_mpk__.RAST.CDS.4674
   MetaNetX MNXR100357

16. Hydrolysis of Prolylglycine, EC 3.4.13.18
   Glycylproline + H2O <-> Glycine + L-proline  (cytosol)
   Genes: (Bacteroides_vulgatus_mpk__.RAST.CDS.3507 or Bacteroides_vulgatus_mpk__.RAST.CDS.654) or (Bacteroides_vulgatus_mpk__.RAST.CDS.1233 or Bacteroides_vulgatus_mpk__.RAST.CDS.1232) or (Bacteroides_vulgatus_mpk__.RAST.CDS.2403 or Bacteroides_vulgatus_mpk__.RAST.CDS.1381) or Bacteroides_vulgatus_mpk__.RAST.CDS.4674 or Bacteroides_vulgatus_mpk__.RAST.CDS.4674
   MetaNetX MNXR100360

17. Hydrolysis of Glycyl-L-tyrosine, EC 3.4.11.23
   Glycyl-L-tyrosine + H2O <-> Glycine + L-tyrosine  (cytosol)
   Genes: (Bacteroides_vulgatus_mpk__.RAST.CDS.654 or Bacteroides_vulgatus_mpk__.RAST.CDS.3507) or (Bacteroides_vulgatus_mpk__.RAST.CDS.1233 or Bacteroides_vulgatus_mpk__.RAST.CDS.1232) or (Bacteroides_vulgatus_mpk__.RAST.CDS.2403 or Bacteroides_vulgatus_mpk__.RAST.CDS.1381) or Bacteroides_vulgatus_mpk__.RAST.CDS.4674 or Bacteroides_vulgatus_mpk__.RAST.CDS.4674
   MetaNetX MNXR29607

18. Gly-Cys aminopeptidase
   Gly-Cys + H2O -> L-cysteine + Glycine  (cytosol)
   Genes: (Bacteroides_vulgatus_mpk__.RAST.CDS.3507 or Bacteroides_vulgatus_mpk__.RAST.CDS.654) or (Bacteroides_vulgatus_mpk__.RAST.CDS.1233 or Bacteroides_vulgatus_mpk__.RAST.CDS.1232) or (Bacteroides_vulgatus_mpk__.RAST.CDS.1381 or Bacteroides_vulgatus_mpk__.RAST.CDS.2403) or Bacteroides_vulgatus_mpk__.RAST.CDS.4674 or Bacteroides_vulgatus_mpk__.RAST.CDS.4674
   MetaNetX MNXR29604

Subsystem: Peptide metabolism